1,3-propanediol biosynthesis (engineered) in an organism or community that the file does not name
Subsystem of output_pathwaytools_HS (PaulineGHG/aucomana), a genome-scale metabolic model of an organism or community that the file does not name. It holds 5 reactions and 8 genes.

- D-glucopyranose + ATP → D-glucopyranose 6-phosphate + ADP + H+ in the cytosol. glucokinase, encoded by EcHS_A2525.
- D-glucopyranose 6-phosphate ⇌ β-D-fructofuranose 6-phosphate in the cytosol. glucose-6-phosphate isomerase, encoded by EcHS_A4264.
- ATP + β-D-fructofuranose 6-phosphate → H+ + ADP + β-D-fructose 1,6-bisphosphate in the cytosol. 6-phosphofructokinase, encoded by (EcHS_A4146) or (EcHS_A1804).
- β-D-fructose 1,6-bisphosphate ⇌ glycerone phosphate + D-glyceraldehyde 3-phosphate in the cytosol. fructose-bisphosphate aldolase, class II family, encoded by (EcHS_A3083) or (EcHS_A2233) or (EcHS_A1857).
- glycerone phosphate + NADH + H+ → sn-glycerol 3-phosphate + NAD+ in the cytosol. NAD-dependent glycerol-3-phosphate dehydrogenase, encoded by EcHS_A3820.